One subsystem of BF (cumbof/muODE), a genome-scale metabolic model of an organism or community that the file does not name: 3 reactions and 1 gene.

1. rxn04674, EC 2.1.1.163
   S-Adenosyl-L-methionine + Demethylphylloquinone => H+ + S-Adenosyl-homocysteine + Vitamin K1  (cytosol)
   Genes: CR626927_1_799

2. S-adenosylmethione:2-demthylmenaquinole methyltransferase (menaquinone 8), EC 2.1.1.163
   S-Adenosyl-L-methionine + 2-Demethylmenaquinol 8 => H+ + S-Adenosyl-homocysteine + Menaquinol 8  (cytosol)
   Genes: CR626927_1_799

3. RXN-9220, EC 2.1.1.163
   S-Adenosyl-L-methionine + 2-[(2E,6E,10E,14E,18E)-3,7,11,15,19,23-hexamethyltetracosa-2,6,10,14,18,22-hexaen-1-yl]naphthalene-1,4-diol => H+ + S-Adenosyl-homocysteine + Menaquinol6  (cytosol)
   Genes: CR626927_1_799

Subsystem: menaquinol-7 biosynthesis